One subsystem of AGORA2 Haemophilus haemolyticus M21639, a genome-scale metabolic model of Haemophilus haemolyticus M21639, version 2.01: 5 reactions and 6 genes.
Reactions are grouped by the subsystem they have in other AGORA2 strains.

- Dimethylallyl diphosphate + Isopentenyl diphosphate -> Geranyl diphosphate + Diphosphate in the cytoplasm. Dimethylallyltranstransferase (EC 2.5.1.1), encoded by (GGE_RS07425 or WP_005642070.1) and GGE_RS00920 and unknown genes.
- Geranyl diphosphate + Isopentenyl diphosphate -> Farnesyl diphosphate + Diphosphate in the cytoplasm. Geranyltranstransferase (EC 2.5.1.10), encoded by ((GGE_RS07425 or WP_005642070.1) and GGE_RS00920 and unknown genes or WP_005642070.1 or GGE_RS07425.
- Farnesyl diphosphate + Isopentenyl diphosphate -> 2-trans,6-trans,10-trans-geranylgeranyl diphosphate(3-) + Diphosphate in the cytoplasm. Farnesyltranstransferase (EC 2.5.1.29), encoded by GGE_RS00920.
- Farnesyl diphosphate + Isopentenyl diphosphate -> Diphosphate + trans,trans,cis-Geranylgeranyl diphosphate in the cytoplasm. Farnesyltranstransferase (Trans, Trans, Cis-Geranylgeranyl Diphosphate-Generating) (EC 2.5.1.-), encoded by GGE_RS02100.
- H+ + NADH + O2 + squalene -> (S)-2,3-epoxysqualene + H2O + NAD+ in the cytoplasm. Squalene epoxidase (nad[c]), encoded by WP_005643116.1 or WP_005642792.1.

Genes: GGE_RS07425, WP_005642070.1, GGE_RS00920, GGE_RS02100, WP_005643116.1, WP_005642792.1

Subsystem: Cholesterol metabolism